ecModel_batch (SysBioChalmers/EnzymeConstrained_humanModels), a genome-scale metabolic model of Homo sapiens: subsystems with one or two reactions

1. HMR 3056
   10 CoA + 10 H2O + 10 NAD+ + 10 O2 + tricosanoyl-CoA → 10 acetyl-CoA + 10 H+ + 10 H2O2 + 10 NADH + propanoyl-CoA  (peroxisome)
Subsystem: Beta oxidation of odd-chain fatty acids (peroxisomal)

1. (No1)
   H+ [cytosol] + lipoic acid [cytosol] + NADH [cytosol] + 8.1699e-07 prot_P09622 [extracellular] → dihydrolipoate [cytosol] + NAD+ [cytosol]
   Genes: DLD
2. (reversible) (No1)
   dihydrolipoate [cytosol] + NAD+ [cytosol] + 4.8393e-07 prot_P09622 [extracellular] → H+ [cytosol] + lipoic acid [cytosol] + NADH [cytosol]
   Genes: DLD
Subsystem: Lipoic acid metabolism

1. (No1)
   NAD+ [cytosol] + pregnenolone [cytosol] + 0.0023148 prot_P26439 [extracellular] → H+ [cytosol] + NADH [cytosol] + pregn-5-ene-3,20-dione [cytosol]
   Genes: HSD3B2
2. (No1)
   pregn-5-ene-3,20-dione [cytosol] + 5.6805e-08 prot_P26439 [extracellular] → progesterone [cytosol]
   Genes: HSD3B2
Subsystem: Glucocorticoid biosynthesis

1. Protoporphyrinogen Oxidase, Mitochondrial (No1)
   3 O2 [mitochondria] + 2 protoporphyrinogen IX [mitochondria] + 0.011111 prot_P50336 [extracellular] → 6 H2O [mitochondria] + 2 protoporphyrin [mitochondria]
   Genes: PPOX
2. Ferrochelatase, Mitochondrial (No1)
   Fe2+ [mitochondria] + protoporphyrin [mitochondria] + 0.0027778 prot_P22830 [extracellular] → 2 H+ [mitochondria] + heme [mitochondria]
   Genes: FECH
Subsystem: Heme synthesis

1. Phenylalanine Transaminase, Mitochondrial (No1)
   AKG [mitochondria] + phenylalanine [mitochondria] + 6.3131e-07 prot_P00505 [extracellular] → glutamate [mitochondria] + phenylpyruvate [mitochondria]
   Genes: GOT2
2. Phenylalanine Transaminase, Mitochondrial (reversible) (No1)
   glutamate [mitochondria] + phenylpyruvate [mitochondria] + 2.5253e-06 prot_P00505 [extracellular] → AKG [mitochondria] + phenylalanine [mitochondria]
   Genes: GOT2
Subsystem: Phenylalanine metabolism

1. Carbon-Dioxide:Ammonia Ligase (ADP-Forming, Carbamate-Phosphorylating)  (No1)
   2 ATP [mitochondria] + CO2 [mitochondria] + H2O [mitochondria] + NH4+ [mitochondria] + 0.0053419 prot_P31327 [extracellular] → 2 ADP [mitochondria] + carbamoyl-phosphate [mitochondria] + 3 H+ [mitochondria] + Pi [mitochondria]
   Genes: CPS1
Subsystem: Urea cycle

1. FAD Diphosphatase (No1)
   FAD + H2O + 4.2735e-07 prot_P22413 → AMP + 2 H+ + FMN  (extracellular)
   Genes: ENPP1
Subsystem: Vitamin B2 metabolism

1. Phosphopantothenate-Cysteine Ligase (No1)
   ATP [cytosol] + cysteine [cytosol] + D-4-phosphopantothenate [cytosol] + 0.00049603 prot_Q9HAB8 [extracellular] → (R)-4-phosphopantothenoyl-cysteine [cytosol] + AMP [cytosol] + H+ [cytosol] + PPi [cytosol]
   Genes: PPCS
Subsystem: CoA synthesis